One subsystem of AGORA2 Acinetobacter baumannii IS 143, a genome-scale metabolic model of Acinetobacter baumannii IS 143, version 2.01: 8 reactions and 5 genes.

reaction | equation | compartment | EC | gene rule | PMID
DUTP Diphosphatase | dUTP + H2O → dUMP + H+ + Diphosphate | cytosol | 3.6.1.-, 3.6.1.23, 3.6.1.9 | ACINIS143_RS21505 | -
5-Nucleotidase (dUMP) | dUMP + H2O → Deoxyuridine + phosphate | cytosol | 3.1.3.5, 3.1.3.89 | ACINIS143_RS15580 or (ACINIS143_RS23025 or ACINIS143_RS13460) | -
5-Nucleotidase (dCMP) | dCMP + H2O → Deoxycytidine + phosphate | cytosol | 3.1.3.5, 3.1.3.89 | ACINIS143_RS15580 | -
5-Nucleotidase (CMP) | CMP + H2O → Cytidine + phosphate | cytosol | 3.1.3.5, 3.1.3.91 | ACINIS143_RS15580 | -
pyrimidine nucleoside phosphorylase cytosine | cytosine + alpha-D-Ribose 1-phosphate ⇌ Cytidine + phosphate | cytosol | 2.4.2.2 | - | -
5-Nucleotidase (dTMP) | dTMP + H2O → phosphate + Thymidine | cytosol | 3.1.3.35, 3.1.3.5, 3.1.3.89 | ACINIS143_RS15580 | -
P1,P4-Bis(5-nucleosyl)-tetraphosphate nucleotidohydrolase | H2O + P1,P4-Bis(5-uridyl) tetraphosphate; UppppU ⇌ 2 H+ + UMP + UTP | cytosol | 3.6.1.17 | ACINIS143_RS16005 | -
5-Nucleotidase (UMP) | H2O + UMP → phosphate + Uridine | cytosol | 3.1.3.5 | ACINIS143_RS15580 | -

Subsystem: Pyrimidine catabolism